Marinobacter-adhaerens-HP15-M9 (27410/course-materials): genome-scale metabolic model of Marinobacter adhaerens HP15
File Marinobacter-adhaerens-HP15-M9.xml in the GitHub repository 27410/course-materials.
Description: This model was built with CarveMe version 1.4.0

The model has 1865 reactions, 1252 metabolites and 1088 genes. Metabolites by compartment: cytosol 880, periplasm 215, extracellular space 157.
The model file names no subsystems; reactions are grouped by the subsystem or pathway that their identifiers have in BiGG, VMH, KEGG or MetaCyc, so a group may be only a fragment of its pathway.

Subsystems (reactions, genes):
- Glycerophospholipid metabolism: 165, 25
- Transport, Inner Membrane: 154, 118
- Exchange and demand reactions: 153, 0
- Cofactor and Prosthetic Group Biosynthesis: 135, 136
- Cell Envelope Biosynthesis: 119, 46
- Transport: 94, 117
- Nucleotide Salvage Pathway: 94, 65
- Alternate Carbon Metabolism: 83, 73
- Transport, Outer Membrane Porin: 70, 5
- Membrane Lipid Metabolism: 57, 45
- Arginine and proline metabolism: 38, 39
- Inorganic Ion Transport and Metabolism: 37, 48
- Oxidative Phosphorylation: 37, 55
- Transport, Outer Membrane: 29, 15
- Murein Recycling: 28, 19
- Transport, extracellular: 26, 28
- Aromatic Compounds Degradation, Toluene Pathway: 24, 11
- Reactions with no subsystem: 22, 23
- Valine, leucine, and isoleucine metabolism: 21, 20
- Glycolysis / Gluconeogenesis: 21, 27
- Purine and Pyrimidine Biosynthesis: 20, 22
- Lipopolysaccharide Biosynthesis / Recycling: 20, 20
- Tyrosine, Tryptophan, and Phenylalanine Metabolism: 19, 26
- Lysine metabolism: 16, 7
- Methionine Metabolism: 15, 15
- Pyruvate metabolism: 14, 24
- PHAs Metabolism: 14, 1
- Citric Acid Cycle: 13, 20
- Cysteine Metabolism: 13, 17
- Fatty acid synthesis: 13, 6
- Nitrogen metabolism: 12, 9
- Fatty Acid Metabolism: 12, 7
- Folate Metabolism: 12, 13
- Murein Biosynthesis: 12, 9
- Threonine and Lysine Metabolism: 11, 14
- Pentose phosphate pathway: 11, 9
- Aromatic Compound degradation: 10, 5
- Histidine metabolism: 10, 12
- Alanine and Aspartate Metabolism: 8, 13
- Amino acids and related molecules: 7, 3
- Glycine and Serine Metabolism: 7, 8
- Valine, leucine and isoleucine degradation: 7, 9
- Energy Metabolism: 7, 4
- Lipids: 6, 5
- Vitamins and Cofactor Biosynthesis: 6, 4
- Carbohydrates and related molecules: 6, 3
- Phosphate and sulfur: 6, 1
- Anaplerotic Reactions: 6, 6
- Glycine, serine and threonine metabolism: 5, 3
- Central Metabolism: 5, 6
- Glutamate metabolism: 5, 10
- Butanoate metabolism: 4, 4
- Sulfur metabolism: 4, 2
- Methylglyoxal Metabolism: 4, 7
- NAD Metabolism: 4, 2
- Tyrosine metabolism: 3, 2
- 4 hydroxyphenylacetate catabolism: 3, 2
- Fatty Acid Degradation: 3, 6
- Propanoate metabolism: 3, 6
- TCA cycle: 3, 6
- Amino Acid Metabolism: 3, 3
- Redox Metabolism: 3, 3
- Other Amino Acid Metabolism: 3, 6
- ATP-driven transport: 3, 12
- Nucleotides: 3, 3
- Membrane bioenergetics: 3, 1
- Folate biosynthesis: 3, 3
- Fatty acid activation: 3, 5
- Glyoxylate Metabolism: 3, 3
- Glycine, serine, alanine, and threonine metabolism: 3, 4
- Nucleotides and nucleic acids: 2, 0
- Starch metabolism: 2, 1
- Alternate Carbon and Nitrogen source, Amines and Polyamines Metabolism: 2, 1
- Aromatic Compounds Degradation, B Ketoadipate pathway: 2, 4
- Transport, ABC system: 2, 6
- Purine metabolism: 2, 0
- Pyrimidine metabolism: 2, 1
- Riboflavin metabolism: 2, 4
- Galactose metabolism: 2, 0
- Glutathione metabolism: 2, 5
- Oxidoreduction of electron transfer metabolites: 2, 4
- Biomass and maintenance functions: 2, 3
- Gluconeogenesis: 2, 2
- Respiration: 2, 2
- Glycogen and sucrose metabolism: 2, 1
- Benzoate degradation: 1, 4
- Aminosugars metabolism: 1, 0
- Alternate Carbon, Butanediol Metabolism: 1, 3
- Transport of unknown mechanism: 1, 0
- Purine metabolism (De novo): 1, 1
- IMP Biosynthesis: 1, 3
- Glycerolipid metabolism: 1, 2
- Cellulose Metabolism: 1, 0
- Other function: 1, 1
- Putative Transporters: 1, 0
- Phenylacetyl-CoA pathway: 1, 4
- Methane metabolism: 1, 7
- Wood Ljungadhl Pathway: 1, 2
- Iron uptake and metabolism: 1, 1
- One carbon pool by folate: 1, 0
- Membrane Metabolism: 1, 0
- Glycogen Metabolism: 1, 1
- Glyoxylate and dicarboxylate metabolism: 1, 4
- Hydrogen production: 1, 1
- Terpenoid backbone biosynthesis: 1, 2
- Fatty acid elongation: 1, 3
- Channel-type facilitator: 1, 6
- Anaplerotic Pathway: 1, 0
- Starch and sucrose metabolism: 1, 1
- Polyprenyl Metabolism: 1, 1
- Inositol phosphate metabolism: 1, 0
- 1 2 Propanediol Catabolism: 1, 1
- Inositol Metabolism: 1, 1
- Other: 1, 0
- ORN transport: 1, 3
- Phenylalanine metabolism: 1, 7
- SUCC transport: 1, 1
- Sulfur Cysteine and methionine metabolism: 1, 0
- Lipopolysaccharide biosynthesis: 1, 0
- Cofactor and Prosthetic Group Metabolism: 1, 5
- Thiamine metabolism: 1, 1
- Tryptophan metabolism: 1, 2
- Aminosugar metabolism: 1, 1
- UREA CYCLE: 1, 7

Biomass reaction Biomass reaction: 0.000215957 10-Formyltetrahydrofolate + 0.497466 L-Alanine + 0.000215957 S-Adenosyl-L-methionine + 0.286451 L-Arginine + 0.233442 L-Asparagine + 0.233442 L-Aspartate + 52.4155 ATP + 0.00504062 Calcium + 0.00504062 Chloride + 0.000557809 Coenzyme A + 9.68419e-05 Co2+ + 0.129292 CTP + 0.000686609 Cu2+ + 0.0886878 L-Cysteine + 0.0253397 DATP + 0.0261638 DCTP + 0.0261638 DGTP + 0.0253397 DTTP + 0.000215957 Flavin adenine dinucleotide oxidized + 0.00650293 Fe2+ + 0.00756142 Fe3+ + 0.254849 L-Glutamine + 0.254849 L-Glutamate + 0.59329 Glycine + 0.208303 GTP + 47.0666 H2O + 0.0917461 L-Histidine + 0.281354 L-Isoleucine + 0.189029 Potassium + 0.436303 L-Leucine + 0.332324 L-Lysine + 0.148832 L-Methionine + 0.00840103 Magnesium + 0.000215957 5,10-Methylenetetrahydrofolate + 0.000669178 Mn2+ + 9.68419e-05 Menaquinol 8 + 0.00177318 Nicotinamide adenine dinucleotide + 0.000432883 Nicotinamide adenine dinucleotide phosphate + 0.179414 L-Phenylalanine + 0.214074 L-Proline + 0.000215957 Pyridoxal 5'-phosphate + 0.000215957 Riboflavin + 0.208977 L-Serine + 0.004201 Sulfate + 0.000215957 5,6,7,8-Tetrahydrofolate + 0.000215957 Thiamine diphosphate + 0.245675 L-Threonine + 0.0550478 L-Tryptophan + 0.133541 L-Tyrosine + 0.0968419 Undecaprenyl-diphospho-N-acetylmuramoyl-(N-acetylglucosamine)-L-ala-D-glu-meso-2,6-diaminopimeloyl-D-ala-D-ala + 0.139553 UTP + 0.409798 L-Valine + 0.000330231 Zinc => 52.2462 ADP + 52.2462 H+ + 52.242 Phosphate + 0.749462 Diphosphate